# Ascorbate and aldarate metabolism - Roseburia intestinalis M50/1
KEGG pathway rim00053
Organism: Roseburia intestinalis M50/1 (Prokaryotes > Bacteria > Clostridia > Roseburia)
Derived from the reference map by orthology, which does not show that the pathway is active here.
Class: Metabolism > Carbohydrate metabolism

[Reactions]
UDP-glucose => UDP-glucuronate. UDP-glucose + H2O + 2 NAD+ <=> UDP-glucuronate + 2 NADH + 2 H+ (R00286, EC 1.1.1.22). Catalysed by UDPglucose 6-dehydrogenase: ROI_08330.
beta-D-Glucuronoside => D-Glucuronate. H2O + beta-D-Glucuronoside <=> D-Glucuronate + Alcohol (R01478, EC 3.2.1.31). Catalysed by beta-glucuronidase: ROI_10030.
L-Xylulose 5-phosphate => L-Ribulose 5-phosphate. L-Ribulose 5-phosphate <=> L-Xylulose 5-phosphate (R03244, EC 5.1.3.22). Catalysed by L-ribulose-5-phosphate 3-epimerase: ROI_23880.
L-Ribulose 5-phosphate <=> D-Xylulose 5-phosphate (R05850, EC 5.1.3.4). Catalysed by L-ribulose-5-phosphate 4-epimerase: ROI_39050.
